Cardiolipin Biosynthesis CL(20:5(5Z,8Z,11Z,14Z,17Z)/20:2(11Z,14Z)/18:4(6Z,9Z,12Z,15Z)/20:4(5Z,8Z,11Z,14Z)) (SMP0247251)

Organism: Homo sapiens
Category: Metabolite Pathway / Metabolic

Description
Cardiolipin (CL) is an important component of the inner mitochondrial membrane where it constitutes about 20% of the total lipid composition. It is essential for the optimal function of numerous enzymes that are involved in mitochondrial energy metabolism (Wikipedia). Cardiolipin biosynthesis occurs mainly in the mitochondria, but there also exists an alternative synthesis route for CDP-diacylglycerol that takes place in the endoplasmic reticulum. This second route may supplement this pathway. All membrane-localized enzymes are coloured dark green in the image. First, dihydroxyacetone phosphate (or glycerone phosphate) from glycolysis is used by the cytosolic enzyme glycerol-3-phosphate dehydrogenase [NAD(+)] to synthesize sn-glycerol 3-phosphate. Second, the mitochondrial outer membrane enzyme glycerol-3-phosphate acyltransferase esterifies an acyl-group to the sn-1 position of sn-glycerol 3-phosphate to form 1-acyl-sn-glycerol 3-phosphate (lysophosphatidic acid or LPA). Third, the enzyme 1-acyl-sn-glycerol-3-phosphate acyltransferase converts LPA into phosphatidic acid (PA or 1,2-diacyl-sn-glycerol 3-phosphate) by esterifying an acyl-group to the sn-2 position of the glycerol backbone. PA is then transferred to the inner mitochondrial membrane to continue cardiolipin synthesis. Fourth, magnesium-dependent phosphatidate cytidylyltransferase catalyzes the conversion of PA into CDP-diacylglycerol. Fifth, CDP-diacylglycerol--glycerol-3-phosphate 3-phosphatidyltransferase synthesizes phosphatidylglycerophosphate (PGP). Sixth, phosphatidylglycerophosphatase and protein-tyrosine phosphatase dephosphorylates PGP to form phosphatidylglycerol (PG). Last, cardiolipin synthase catalyzes the synthesis of cardiolipin by transferring a phosphatidyl group from a second CDP-diacylglycerol to PG. It requires a divalent metal cation cofactor.

Proteins
Glycerol-3-phosphate dehydrogenase [NAD(+)], cytoplasmic (GPD1, P21695); 1-Acyl-sn-glycerol-3-phosphate acyltransferase epsilon (AGPAT5, Q9NUQ2); Phosphatidate cytidylyltransferase 2 (CDS2, O95674); CDP-diacylglycerol--glycerol-3-phosphate 3-phosphatidyltransferase, mitochondrial (PGS1, Q32NB8); Phosphatidylglycerophosphatase and protein-tyrosine phosphatase 1 (PTPMT1, Q8WUK0); Cardiolipin synthase (CRLS1, Q9UJA2); Glycerol-3-phosphate acyltransferase

Genes in the diagram
GPAM

Metabolites
Coenzyme A; Cytidine monophosphate; Cytidine triphosphate; Dihydroxyacetone phosphate; Eicosadienoyl-CoA; Eicosapentaenoyl-CoA; Glycerol 3-phosphate; Hydrogen Ion; LysoPA(20:5(5Z,8Z,11Z,14Z,17Z)/0:0); NAD; NADH; PA(20:5(5Z,8Z,11Z,14Z,17Z)/20:2(11Z,14Z)); PG(16:0/16:0); Phosphate; Pyrophosphate; Water

Reactions among these elements
1. Dihydroxyacetone phosphate + NADH => Glycerol 3-phosphate + NAD; enzyme: Glycerol-3-phosphate dehydrogenase [NAD(+)], cytoplasmic (GPD1)
2. Eicosapentaenoyl-CoA + Glycerol 3-phosphate => Coenzyme A + LysoPA(20:5(5Z,8Z,11Z,14Z,17Z)/0:0); enzyme: Glycerol-3-phosphate acyltransferase (GPAM)

References
PMID 16678169, PMID 21173190, PMID 22409430, PMID 18238778, PMID 24549054, PMID 7772607, PMID 14702039, PMID 17974005